One subsystem of ecModel (SysBioChalmers/EnzymeConstrained_humanModels), a genome-scale metabolic model of Homo sapiens: 548 reactions and 107 genes (part 3 of 4).

300. (No1)
   cholesterol [endoplasmic reticulum] + H+ [endoplasmic reticulum] + NADPH [endoplasmic reticulum] + O2 [endoplasmic reticulum] + 5.2659e-08 prot_O95992 [extracellular] -> 25-hydroxycholesterol [endoplasmic reticulum] + H2O [endoplasmic reticulum] + NADP+ [endoplasmic reticulum]
   Genes: CH25H

301. (No1)
   cholesterol [endoplasmic reticulum] + H+ [endoplasmic reticulum] + NADPH [endoplasmic reticulum] + O2 [endoplasmic reticulum] + 5.2659e-08 prot_O95992 [extracellular] -> 20-hydroxycholesterol [endoplasmic reticulum] + H2O [endoplasmic reticulum] + NADP+ [endoplasmic reticulum]
   Genes: CH25H

302. (arm)
   20-hydroxycholesterol + NAD+ -> pmet_HMR_1783  (endoplasmic reticulum)
   Genes: HSD3B1 or HSD3B2

303. (No1)
   0.0023148 prot_P14060 [extracellular] + pmet_HMR_1783 [endoplasmic reticulum] -> 7alpha-hydroxycholest-4-en-3-one [endoplasmic reticulum] + H+ [endoplasmic reticulum] + NADH [endoplasmic reticulum]
   Genes: HSD3B1

304. (No2)
   0.0023148 prot_P26439 [extracellular] + pmet_HMR_1783 [endoplasmic reticulum] -> 7alpha-hydroxycholest-4-en-3-one [endoplasmic reticulum] + H+ [endoplasmic reticulum] + NADH [endoplasmic reticulum]
   Genes: HSD3B2

305. (No1)
   cholesterol [mitochondria] + H+ [mitochondria] + NADPH [mitochondria] + O2 [mitochondria] + 5.2659e-08 prot_O95992 [extracellular] -> 26-hydroxycholesterol [mitochondria] + H2O [mitochondria] + NADP+ [mitochondria]
   Genes: CH25H

306. RE2814, EC 3.5.1.14
   26-hydroxycholesterol + NAD+ -> H+ + NADH + 7alpha-hydroxycholest-4-en-3-one  (mitochondria)

307. 3Alpha-Hydroxysteroid 3-Dehydrogenase (Si-Specific) (reversible), EC 1.1.1.50
   2 H+ + 2 NADPH + 7alpha-hydroxycholest-4-en-3-one -> 5beta-cholestane-3alpha,7alpha-diol + 2 NADP+  (mitochondria)

308. 3Alpha-Hydroxysteroid 3-Dehydrogenase (Si-Specific), EC 1.1.1.50
   5beta-cholestane-3alpha,7alpha-diol + 2 NADP+ -> 2 H+ + 2 NADPH + 7alpha-hydroxycholest-4-en-3-one  (mitochondria)

309. RE2814M (reversible), EC 3.5.1.14
   H+ + NADH + 7alpha-hydroxycholest-4-en-3-one -> 26-hydroxycholesterol + NAD+  (mitochondria)

310. (No1)
   26-hydroxycholesterol [mitochondria] + NADP+ [mitochondria] + 0.0038052 prot_Q02318 [extracellular] -> 3beta-hydroxy-5-cholestenal [mitochondria] + H+ [mitochondria] + NADPH [mitochondria]
   Genes: CYP27A1

311. (No1)
   3beta-hydroxy-5-cholestenal [mitochondria] + H2O [mitochondria] + NADP+ [mitochondria] + 0.0038052 prot_Q02318 [extracellular] -> 3beta-hydroxy-5-cholestene-27-oate [mitochondria] + 2 H+ [mitochondria] + NADPH [mitochondria]
   Genes: CYP27A1

312. (No1)
   3beta-hydroxy-5-cholestene-27-oate [mitochondria] + H+ [mitochondria] + NADPH [mitochondria] + O2 [mitochondria] + 0.0038052 prot_Q02318 [extracellular] -> 3beta,7alpha-dihydroxy-5-cholestenoate [mitochondria] + H2O [mitochondria] + NADP+ [mitochondria]
   Genes: CYP27A1

313. (No1)
   3beta,7alpha-dihydroxy-5-cholestenoate [mitochondria] + NADP+ [mitochondria] + 0.0038052 prot_Q02318 [extracellular] -> 7alpha-hydroxy-3-oxo-4-cholestenoic acid [mitochondria] + H+ [mitochondria] + NADPH [mitochondria]
   Genes: CYP27A1

314. (reversible) (No1)
   3beta-hydroxy-5-cholestene-27-oate [mitochondria] + 2 H+ [mitochondria] + NADPH [mitochondria] + 0.0038052 prot_Q02318 [extracellular] -> 3beta-hydroxy-5-cholestenal [mitochondria] + H2O [mitochondria] + NADP+ [mitochondria]
   Genes: CYP27A1

315. (reversible) (No1)
   3beta-hydroxy-5-cholestenal [mitochondria] + H+ [mitochondria] + NADPH [mitochondria] + 0.0038052 prot_Q02318 [extracellular] -> 26-hydroxycholesterol [mitochondria] + NADP+ [mitochondria]
   Genes: CYP27A1

316. (arm)
   26-hydroxycholesterol + H+ + NADPH + O2 -> pmet_HMR_1798  (mitochondria)
   Genes: CYP2E1 or CYP27A1

317. (No1)
   1.177e-05 prot_P05181 [extracellular] + pmet_HMR_1798 [mitochondria] -> cholest-5-ene-3beta,7alpha,27-triol [mitochondria] + H2O [mitochondria] + NADP+ [mitochondria]
   Genes: CYP2E1

318. (No1)
   cholest-5-ene-3beta,7alpha,27-triol [mitochondria] + NADPH [mitochondria] + O2 [mitochondria] + 0.0038052 prot_Q02318 [extracellular] -> 3beta,7alpha-dihydroxy-5-cholestenoate [mitochondria] + H+ [mitochondria] + H2O [mitochondria] + NADP+ [mitochondria]
   Genes: CYP27A1

319. (No2)
   0.0038052 prot_Q02318 [extracellular] + pmet_HMR_1798 [mitochondria] -> cholest-5-ene-3beta,7alpha,27-triol [mitochondria] + H2O [mitochondria] + NADP+ [mitochondria]
   Genes: CYP27A1

320. Steroid Delta-Isomerase (reversible) (arm)
   H+ + NADH + 7alpha-hydroxycholest-4-en-3-one -> pmet_RE1796M_REV  (mitochondria)
   Genes: HSD3B1 or HSD3B2

321. Steroid Delta-Isomerase (reversible) (No1)
   0.00016835 prot_P14060 [extracellular] + pmet_RE1796M_REV [mitochondria] -> NAD+ [mitochondria] + 20-hydroxycholesterol [mitochondria]
   Genes: HSD3B1

322. Steroid Delta-Isomerase (arm)
   NAD+ + 20-hydroxycholesterol -> pmet_RE1796M  (mitochondria)
   Genes: HSD3B1 or HSD3B2

323. Steroid Delta-Isomerase (No1)
   0.0023148 prot_P14060 [extracellular] + pmet_RE1796M [mitochondria] -> H+ [mitochondria] + NADH [mitochondria] + 7alpha-hydroxycholest-4-en-3-one [mitochondria]
   Genes: HSD3B1

324. Steroid Delta-Isomerase (No2)
   0.0023148 prot_P26439 [extracellular] + pmet_RE1796M [mitochondria] -> H+ [mitochondria] + NADH [mitochondria] + 7alpha-hydroxycholest-4-en-3-one [mitochondria]
   Genes: HSD3B2

325. Steroid Delta-Isomerase (reversible) (No2)
   0.00016835 prot_P26439 [extracellular] + pmet_RE1796M_REV [mitochondria] -> NAD+ [mitochondria] + 20-hydroxycholesterol [mitochondria]
   Genes: HSD3B2

326. (No1)
   5beta-cholestane-3alpha,7alpha-diol [mitochondria] + H+ [mitochondria] + NADPH [mitochondria] + O2 [mitochondria] + 0.0012801 prot_Q02318 [extracellular] -> 5beta-cholestane-3alpha,7alpha,26-triol [mitochondria] + H2O [mitochondria] + NADP+ [mitochondria]
   Genes: CYP27A1

327. (No1)
   5beta-cholestane-3alpha,7alpha,26-triol [mitochondria] + NADP+ [mitochondria] + 0.0038052 prot_Q02318 [extracellular] -> 3alpha,7alpha-dihydroxy-5beta-cholestan-26-al [mitochondria] + H+ [mitochondria] + NADPH [mitochondria]
   Genes: CYP27A1

328. (No1)
   3alpha,7alpha-dihydroxy-5beta-cholestan-26-al [mitochondria] + NADPH [mitochondria] + O2 [mitochondria] + 0.0038052 prot_Q02318 [extracellular] -> 3alpha,7alpha-dihydroxy-5beta-cholestanate [mitochondria] + H2O [mitochondria] + NADP+ [mitochondria]
   Genes: CYP27A1

329. RE1807M (reversible) (No1)
   3alpha,7alpha-dihydroxy-5beta-cholestanate [mitochondria] + 2 H+ [mitochondria] + NADPH [mitochondria] + 0.0038052 prot_Q02318 [extracellular] -> 3alpha,7alpha-dihydroxy-5beta-cholestan-26-al [mitochondria] + H2O [mitochondria] + NADP+ [mitochondria]
   Genes: CYP27A1

330. RE1807M (No1)
   3alpha,7alpha-dihydroxy-5beta-cholestan-26-al [mitochondria] + H2O [mitochondria] + NADP+ [mitochondria] + 0.0038052 prot_Q02318 [extracellular] -> 3alpha,7alpha-dihydroxy-5beta-cholestanate [mitochondria] + 2 H+ [mitochondria] + NADPH [mitochondria]
   Genes: CYP27A1

331. RE1804M (reversible) (No1)
   3alpha,7alpha-dihydroxy-5beta-cholestan-26-al [mitochondria] + H+ [mitochondria] + NADH [mitochondria] + 0.0038052 prot_Q02318 [extracellular] -> 5beta-cholestane-3alpha,7alpha,26-triol [mitochondria] + NAD+ [mitochondria]
   Genes: CYP27A1

332. 5-Beta-Cytochrome P450, Family 27, Subfamily A, Polypeptide 1 (No1)
   5beta-cholestane-3alpha,7alpha,26-triol [mitochondria] + H+ [mitochondria] + NADPH [mitochondria] + O2 [mitochondria] + 0.0038052 prot_Q02318 [extracellular] -> 3alpha,7alpha-dihydroxy-5beta-cholestan-26-al [mitochondria] + 2 H2O [mitochondria] + NADP+ [mitochondria]
   Genes: CYP27A1

333. RE1804M (No1)
   5beta-cholestane-3alpha,7alpha,26-triol [mitochondria] + NAD+ [mitochondria] + 0.0038052 prot_Q02318 [extracellular] -> 3alpha,7alpha-dihydroxy-5beta-cholestan-26-al [mitochondria] + H+ [mitochondria] + NADH [mitochondria]
   Genes: CYP27A1

334. (No1)
   5beta-cholestane-3alpha,7alpha-diol [mitochondria] + H+ [mitochondria] + NADPH [mitochondria] + O2 [mitochondria] + 0.0012801 prot_Q02318 [extracellular] -> 5beta-cholestane-3alpha,7alpha,27-triol [mitochondria] + H2O [mitochondria] + NADP+ [mitochondria]
   Genes: CYP27A1

335. (No1)
   5beta-cholestane-3alpha,7alpha,27-triol [mitochondria] + NAD+ [mitochondria] + 0.0038052 prot_Q02318 [extracellular] -> 3alpha,7alpha-dihydroxy-5beta-cholestan-27-al [mitochondria] + H+ [mitochondria] + NADH [mitochondria]
   Genes: CYP27A1

336. (No1)
   3alpha,7alpha-dihydroxy-5beta-cholestan-27-al [mitochondria] + H2O [mitochondria] + NADP+ [mitochondria] + 0.0038052 prot_Q02318 [extracellular] -> 3alpha,7alpha-dihydroxy-5beta-cholestanate [mitochondria] + H+ [mitochondria] + NADPH [mitochondria]
   Genes: CYP27A1

337. RE1826M (No1)
   5beta-cholestane-3alpha,7alpha-diol [mitochondria] + H+ [mitochondria] + NADPH [mitochondria] + O2 [mitochondria] + 0.0012801 prot_Q02318 [extracellular] -> H2O [mitochondria] + NADP+ [mitochondria] + 5Beta-Cholestane-3Alpha,7Alpha,27-Triol [mitochondria]
   Genes: CYP27A1

338. (No1)
   cholesterol [endoplasmic reticulum] + H+ [endoplasmic reticulum] + NADPH [endoplasmic reticulum] + O2 [endoplasmic reticulum] + 5.2659e-08 prot_O95992 [extracellular] -> 26-hydroxycholesterol [endoplasmic reticulum] + H2O [endoplasmic reticulum] + NADP+ [endoplasmic reticulum]
   Genes: CH25H

339. HMR_1787
   26-hydroxycholesterol + NAD+ -> 7alpha-hydroxycholest-4-en-3-one + H+ + NADH  (endoplasmic reticulum)

340. Oxysterol 7Alpha-Hydroxylase (No1)
   26-hydroxycholesterol [endoplasmic reticulum] + H+ [endoplasmic reticulum] + NADPH [endoplasmic reticulum] + O2 [endoplasmic reticulum] + 0.0084175 prot_O75881 [extracellular] -> H2O [endoplasmic reticulum] + NADP+ [endoplasmic reticulum] + cholest-5-ene-3beta,7alpha,27-triol [endoplasmic reticulum]
   Genes: CYP7B1

341. (No1)
   cholesterol [cytosol] + H+ [cytosol] + NADPH [cytosol] + O2 [cytosol] + 5.2659e-08 prot_O95992 [extracellular] -> 26-hydroxycholesterol [cytosol] + H2O [cytosol] + NADP+ [cytosol]
   Genes: CH25H

342. RE1827, EC 5.3.3.1
   26-hydroxycholesterol + NADP+ -> H+ + NADPH + 3beta-hydroxy-5-cholestenal  (cytosol)

343. RE1830, EC 1.14.13.67
   H2O + NADP+ + 3beta-hydroxy-5-cholestenal -> 2 H+ + NADPH + 3beta-hydroxy-5-cholestene-27-oate  (cytosol)

344. RE1828
   H+ + NADPH + O2 + 3beta-hydroxy-5-cholestene-27-oate -> H2O + NADP+ + 3beta,7alpha-dihydroxy-5-cholestenoate  (cytosol)

345. RE1830C (reversible), EC 1.14.13.67
   2 H+ + NADPH + 3beta-hydroxy-5-cholestene-27-oate -> H2O + NADP+ + 3beta-hydroxy-5-cholestenal  (cytosol)

346. Formation of Lithocholic Acid
   H2O + NADP+ + 3beta-hydroxy-5-cholestenal -> 2 H+ + lithocholate + NADPH  (cytosol) Closed in the default model.

347. RE1827C (reversible), EC 5.3.3.1
   H+ + NADPH + 3beta-hydroxy-5-cholestenal -> 26-hydroxycholesterol + NADP+  (cytosol)

348. (arm)
   26-hydroxycholesterol + H+ + NADPH + O2 -> pmet_HMR_1797  (cytosol)
   Genes: CYP2E1 or CYP27A1

349. (No1)
   1.177e-05 prot_P05181 [extracellular] + pmet_HMR_1797 [cytosol] -> cholest-5-ene-3beta,7alpha,27-triol [cytosol] + H2O [cytosol] + NADP+ [cytosol]
   Genes: CYP2E1

350. (No2)
   0.0038052 prot_Q02318 [extracellular] + pmet_HMR_1797 [cytosol] -> cholest-5-ene-3beta,7alpha,27-triol [cytosol] + H2O [cytosol] + NADP+ [cytosol]
   Genes: CYP27A1

351. (No1)
   5beta-cholestan-3alpha,7alpha,12alpha-triol [endoplasmic reticulum] + H+ [endoplasmic reticulum] + NADPH [endoplasmic reticulum] + O2 [endoplasmic reticulum] + 2.1786e-05 prot_P08684 [extracellular] -> 5beta-cholestane-3alpha,7alpha,12alpha,25-tetrol [endoplasmic reticulum] + H2O [endoplasmic reticulum] + NADP+ [endoplasmic reticulum]
   Genes: CYP3A4

352. (No1)
   5beta-cholestane-3alpha,7alpha,12alpha,25-tetrol [endoplasmic reticulum] + H+ [endoplasmic reticulum] + NADPH [endoplasmic reticulum] + O2 [endoplasmic reticulum] + 0.0038052 prot_Q02318 [extracellular] -> 5beta-cholestane-3alpha,7alpha,12alpha,24s,25-pentol [endoplasmic reticulum] + H2O [endoplasmic reticulum] + NADP+ [endoplasmic reticulum]
   Genes: CYP27A1

353. (reversible) (arm)
   5beta-cholestane-3alpha,7alpha,12alpha,24s,25-pentol + NADP+ -> pmet_HMR_1813_REV  (endoplasmic reticulum)
   Genes: HSD17B14 or HSD3B7 or DHRS2 or HTATIP2 or ENSG00000112474 or RDH10 or MDH1B or RDH12 or CBR4 or CTBP1 or RDH13 or BDH2 or HSD11B1L or SDR9C7 or SDR16C5 or HSD11B2 or SDR42E2 or SDR42E1 or WWOX or AKR1C1 or ADH5 or AKR1B10 or HSD17B11 or AKR1C4 or HSD17B8 or ENSG00000225312 or AKR1B15 or ENSG00000228357 or ENSG00000228712 or ENSG00000232357 or RDH14

354. (reversible) (No1)
   1.1067e-06 prot_Q9BPX1 [extracellular] + pmet_HMR_1813_REV [endoplasmic reticulum] -> 3alpha,7alpha,12alpha,25-tetrahydroxy-5beta-cholestane-24-one [endoplasmic reticulum] + H+ [endoplasmic reticulum] + NADPH [endoplasmic reticulum]
   Genes: HSD17B14

355. (arm)
   3alpha,7alpha,12alpha,25-tetrahydroxy-5beta-cholestane-24-one + H+ + NADPH -> pmet_HMR_1813  (endoplasmic reticulum)
   Genes: HSD17B14 or HSD3B7 or DHRS2 or HTATIP2 or ENSG00000112474 or RDH10 or MDH1B or RDH12 or CBR4 or CTBP1 or RDH13 or BDH2 or HSD11B1L or SDR9C7 or SDR16C5 or HSD11B2 or SDR42E2 or SDR42E1 or WWOX or AKR1C1 or ADH5 or AKR1B10 or HSD17B11 or AKR1C4 or HSD17B8 or ENSG00000225312 or AKR1B15 or ENSG00000228357 or ENSG00000228712 or ENSG00000232357 or RDH14

356. (No1)
   1.5518e-06 prot_Q9BPX1 [extracellular] + pmet_HMR_1813 [endoplasmic reticulum] -> 5beta-cholestane-3alpha,7alpha,12alpha,24s,25-pentol [endoplasmic reticulum] + NADP+ [endoplasmic reticulum]
   Genes: HSD17B14

357. (No2)
   0.0015753 prot_Q9H2F3 [extracellular] + pmet_HMR_1813 [endoplasmic reticulum] -> 5beta-cholestane-3alpha,7alpha,12alpha,24s,25-pentol [endoplasmic reticulum] + NADP+ [endoplasmic reticulum]
   Genes: HSD3B7

358. (No3)
   1.5518e-06 prot_Q13268 [extracellular] + pmet_HMR_1813 [endoplasmic reticulum] -> 5beta-cholestane-3alpha,7alpha,12alpha,24s,25-pentol [endoplasmic reticulum] + NADP+ [endoplasmic reticulum]
   Genes: DHRS2

359. (No4)
   1.5518e-06 prot_Q9BUP3 [extracellular] + pmet_HMR_1813 [endoplasmic reticulum] -> 5beta-cholestane-3alpha,7alpha,12alpha,24s,25-pentol [endoplasmic reticulum] + NADP+ [endoplasmic reticulum]
   Genes: HTATIP2

360. (No5)
   4.7893e-05 prot_Q92506 [extracellular] + pmet_HMR_1813 [endoplasmic reticulum] -> 5beta-cholestane-3alpha,7alpha,12alpha,24s,25-pentol [endoplasmic reticulum] + NADP+ [endoplasmic reticulum]
   Genes: ENSG00000112474

361. (No6)
   0.50505 prot_Q8IZV5 [extracellular] + pmet_HMR_1813 [endoplasmic reticulum] -> 5beta-cholestane-3alpha,7alpha,12alpha,24s,25-pentol [endoplasmic reticulum] + NADP+ [endoplasmic reticulum]
   Genes: RDH10

362. (No7)
   1.5518e-06 prot_Q5I0G3 [extracellular] + pmet_HMR_1813 [endoplasmic reticulum] -> 5beta-cholestane-3alpha,7alpha,12alpha,24s,25-pentol [endoplasmic reticulum] + NADP+ [endoplasmic reticulum]
   Genes: MDH1B

363. (No8)
   1.5518e-06 prot_Q96NR8 [extracellular] + pmet_HMR_1813 [endoplasmic reticulum] -> 5beta-cholestane-3alpha,7alpha,12alpha,24s,25-pentol [endoplasmic reticulum] + NADP+ [endoplasmic reticulum]
   Genes: RDH12

364. (No9)
   1.5518e-06 prot_Q8N4T8 [extracellular] + pmet_HMR_1813 [endoplasmic reticulum] -> 5beta-cholestane-3alpha,7alpha,12alpha,24s,25-pentol [endoplasmic reticulum] + NADP+ [endoplasmic reticulum]
   Genes: CBR4

365. (No10)
   1.5518e-06 prot_Q13363 [extracellular] + pmet_HMR_1813 [endoplasmic reticulum] -> 5beta-cholestane-3alpha,7alpha,12alpha,24s,25-pentol [endoplasmic reticulum] + NADP+ [endoplasmic reticulum]
   Genes: CTBP1

366. (No11)
   1.5518e-06 prot_Q8NBN7 [extracellular] + pmet_HMR_1813 [endoplasmic reticulum] -> 5beta-cholestane-3alpha,7alpha,12alpha,24s,25-pentol [endoplasmic reticulum] + NADP+ [endoplasmic reticulum]
   Genes: RDH13

367. (No12)
   0.00054825 prot_Q9BUT1 [extracellular] + pmet_HMR_1813 [endoplasmic reticulum] -> 5beta-cholestane-3alpha,7alpha,12alpha,24s,25-pentol [endoplasmic reticulum] + NADP+ [endoplasmic reticulum]
   Genes: BDH2

368. (No13)
   1.5518e-06 prot_Q7Z5J1 [extracellular] + pmet_HMR_1813 [endoplasmic reticulum] -> 5beta-cholestane-3alpha,7alpha,12alpha,24s,25-pentol [endoplasmic reticulum] + NADP+ [endoplasmic reticulum]
   Genes: HSD11B1L

369. (No14)
   1.5518e-06 prot_Q8NEX9 [extracellular] + pmet_HMR_1813 [endoplasmic reticulum] -> 5beta-cholestane-3alpha,7alpha,12alpha,24s,25-pentol [endoplasmic reticulum] + NADP+ [endoplasmic reticulum]
   Genes: SDR9C7

370. (No15)
   0.013889 prot_Q8N3Y7 [extracellular] + pmet_HMR_1813 [endoplasmic reticulum] -> 5beta-cholestane-3alpha,7alpha,12alpha,24s,25-pentol [endoplasmic reticulum] + NADP+ [endoplasmic reticulum]
   Genes: SDR16C5

371. (No16)
   1.5518e-06 prot_P80365 [extracellular] + pmet_HMR_1813 [endoplasmic reticulum] -> 5beta-cholestane-3alpha,7alpha,12alpha,24s,25-pentol [endoplasmic reticulum] + NADP+ [endoplasmic reticulum]
   Genes: HSD11B2

372. (No17)
   1.5518e-06 prot_A6NKP2 [extracellular] + pmet_HMR_1813 [endoplasmic reticulum] -> 5beta-cholestane-3alpha,7alpha,12alpha,24s,25-pentol [endoplasmic reticulum] + NADP+ [endoplasmic reticulum]
   Genes: SDR42E2

373. (No18)
   1.5518e-06 prot_Q8WUS8 [extracellular] + pmet_HMR_1813 [endoplasmic reticulum] -> 5beta-cholestane-3alpha,7alpha,12alpha,24s,25-pentol [endoplasmic reticulum] + NADP+ [endoplasmic reticulum]
   Genes: SDR42E1

374. (No19)
   1.5518e-06 prot_Q9NZC7 [extracellular] + pmet_HMR_1813 [endoplasmic reticulum] -> 5beta-cholestane-3alpha,7alpha,12alpha,24s,25-pentol [endoplasmic reticulum] + NADP+ [endoplasmic reticulum]
   Genes: WWOX

375. (No20)
   0.00019425 prot_Q04828 [extracellular] + pmet_HMR_1813 [endoplasmic reticulum] -> 5beta-cholestane-3alpha,7alpha,12alpha,24s,25-pentol [endoplasmic reticulum] + NADP+ [endoplasmic reticulum]
   Genes: AKR1C1

376. (No21)
   5.7774e-08 prot_P11766 [extracellular] + pmet_HMR_1813 [endoplasmic reticulum] -> 5beta-cholestane-3alpha,7alpha,12alpha,24s,25-pentol [endoplasmic reticulum] + NADP+ [endoplasmic reticulum]
   Genes: ADH5

377. (No22)
   1.5518e-06 prot_O60218 [extracellular] + pmet_HMR_1813 [endoplasmic reticulum] -> 5beta-cholestane-3alpha,7alpha,12alpha,24s,25-pentol [endoplasmic reticulum] + NADP+ [endoplasmic reticulum]
   Genes: AKR1B10

378. (No23)
   4.7893e-05 prot_Q8NBQ5 [extracellular] + pmet_HMR_1813 [endoplasmic reticulum] -> 5beta-cholestane-3alpha,7alpha,12alpha,24s,25-pentol [endoplasmic reticulum] + NADP+ [endoplasmic reticulum]
   Genes: HSD17B11

379. (No24)
   0.0036075 prot_P17516 [extracellular] + pmet_HMR_1813 [endoplasmic reticulum] -> 5beta-cholestane-3alpha,7alpha,12alpha,24s,25-pentol [endoplasmic reticulum] + NADP+ [endoplasmic reticulum]
   Genes: AKR1C4

380. (No25)
   4.7893e-05 prot_C9JRZ8 [extracellular] + pmet_HMR_1813 [endoplasmic reticulum] -> 5beta-cholestane-3alpha,7alpha,12alpha,24s,25-pentol [endoplasmic reticulum] + NADP+ [endoplasmic reticulum]
   Genes: HSD17B8

381. (No26)
   1.5518e-06 prot_Q9HBH5 [extracellular] + pmet_HMR_1813 [endoplasmic reticulum] -> 5beta-cholestane-3alpha,7alpha,12alpha,24s,25-pentol [endoplasmic reticulum] + NADP+ [endoplasmic reticulum]
   Genes: ENSG00000225312

382. (reversible) (No2)
   0.0015753 prot_Q9H2F3 [extracellular] + pmet_HMR_1813_REV [endoplasmic reticulum] -> 3alpha,7alpha,12alpha,25-tetrahydroxy-5beta-cholestane-24-one [endoplasmic reticulum] + H+ [endoplasmic reticulum] + NADPH [endoplasmic reticulum]
   Genes: HSD3B7

383. (reversible) (No3)
   1.1067e-06 prot_Q13268 [extracellular] + pmet_HMR_1813_REV [endoplasmic reticulum] -> 3alpha,7alpha,12alpha,25-tetrahydroxy-5beta-cholestane-24-one [endoplasmic reticulum] + H+ [endoplasmic reticulum] + NADPH [endoplasmic reticulum]
   Genes: DHRS2

384. (reversible) (No4)
   1.1067e-06 prot_Q9BUP3 [extracellular] + pmet_HMR_1813_REV [endoplasmic reticulum] -> 3alpha,7alpha,12alpha,25-tetrahydroxy-5beta-cholestane-24-one [endoplasmic reticulum] + H+ [endoplasmic reticulum] + NADPH [endoplasmic reticulum]
   Genes: HTATIP2

385. (reversible) (No5)
   4.7893e-05 prot_Q92506 [extracellular] + pmet_HMR_1813_REV [endoplasmic reticulum] -> 3alpha,7alpha,12alpha,25-tetrahydroxy-5beta-cholestane-24-one [endoplasmic reticulum] + H+ [endoplasmic reticulum] + NADPH [endoplasmic reticulum]
   Genes: ENSG00000112474

386. (reversible) (No6)
   0.15432 prot_Q8IZV5 [extracellular] + pmet_HMR_1813_REV [endoplasmic reticulum] -> 3alpha,7alpha,12alpha,25-tetrahydroxy-5beta-cholestane-24-one [endoplasmic reticulum] + H+ [endoplasmic reticulum] + NADPH [endoplasmic reticulum]
   Genes: RDH10

387. (reversible) (No7)
   1.1067e-06 prot_Q5I0G3 [extracellular] + pmet_HMR_1813_REV [endoplasmic reticulum] -> 3alpha,7alpha,12alpha,25-tetrahydroxy-5beta-cholestane-24-one [endoplasmic reticulum] + H+ [endoplasmic reticulum] + NADPH [endoplasmic reticulum]
   Genes: MDH1B

388. (reversible) (No8)
   1.1067e-06 prot_Q96NR8 [extracellular] + pmet_HMR_1813_REV [endoplasmic reticulum] -> 3alpha,7alpha,12alpha,25-tetrahydroxy-5beta-cholestane-24-one [endoplasmic reticulum] + H+ [endoplasmic reticulum] + NADPH [endoplasmic reticulum]
   Genes: RDH12

389. (reversible) (No9)
   1.1067e-06 prot_Q8N4T8 [extracellular] + pmet_HMR_1813_REV [endoplasmic reticulum] -> 3alpha,7alpha,12alpha,25-tetrahydroxy-5beta-cholestane-24-one [endoplasmic reticulum] + H+ [endoplasmic reticulum] + NADPH [endoplasmic reticulum]
   Genes: CBR4

390. (reversible) (No10)
   1.1067e-06 prot_Q13363 [extracellular] + pmet_HMR_1813_REV [endoplasmic reticulum] -> 3alpha,7alpha,12alpha,25-tetrahydroxy-5beta-cholestane-24-one [endoplasmic reticulum] + H+ [endoplasmic reticulum] + NADPH [endoplasmic reticulum]
   Genes: CTBP1

391. (reversible) (No11)
   1.1067e-06 prot_Q8NBN7 [extracellular] + pmet_HMR_1813_REV [endoplasmic reticulum] -> 3alpha,7alpha,12alpha,25-tetrahydroxy-5beta-cholestane-24-one [endoplasmic reticulum] + H+ [endoplasmic reticulum] + NADPH [endoplasmic reticulum]
   Genes: RDH13

392. (reversible) (No12)
   0.00054825 prot_Q9BUT1 [extracellular] + pmet_HMR_1813_REV [endoplasmic reticulum] -> 3alpha,7alpha,12alpha,25-tetrahydroxy-5beta-cholestane-24-one [endoplasmic reticulum] + H+ [endoplasmic reticulum] + NADPH [endoplasmic reticulum]
   Genes: BDH2

393. (reversible) (No13)
   1.1067e-06 prot_Q7Z5J1 [extracellular] + pmet_HMR_1813_REV [endoplasmic reticulum] -> 3alpha,7alpha,12alpha,25-tetrahydroxy-5beta-cholestane-24-one [endoplasmic reticulum] + H+ [endoplasmic reticulum] + NADPH [endoplasmic reticulum]
   Genes: HSD11B1L

394. (reversible) (No14)
   1.1067e-06 prot_Q8NEX9 [extracellular] + pmet_HMR_1813_REV [endoplasmic reticulum] -> 3alpha,7alpha,12alpha,25-tetrahydroxy-5beta-cholestane-24-one [endoplasmic reticulum] + H+ [endoplasmic reticulum] + NADPH [endoplasmic reticulum]
   Genes: SDR9C7

395. (reversible) (No15)
   0.013889 prot_Q8N3Y7 [extracellular] + pmet_HMR_1813_REV [endoplasmic reticulum] -> 3alpha,7alpha,12alpha,25-tetrahydroxy-5beta-cholestane-24-one [endoplasmic reticulum] + H+ [endoplasmic reticulum] + NADPH [endoplasmic reticulum]
   Genes: SDR16C5

396. (reversible) (No16)
   1.1067e-06 prot_P80365 [extracellular] + pmet_HMR_1813_REV [endoplasmic reticulum] -> 3alpha,7alpha,12alpha,25-tetrahydroxy-5beta-cholestane-24-one [endoplasmic reticulum] + H+ [endoplasmic reticulum] + NADPH [endoplasmic reticulum]
   Genes: HSD11B2

397. (reversible) (No17)
   1.1067e-06 prot_A6NKP2 [extracellular] + pmet_HMR_1813_REV [endoplasmic reticulum] -> 3alpha,7alpha,12alpha,25-tetrahydroxy-5beta-cholestane-24-one [endoplasmic reticulum] + H+ [endoplasmic reticulum] + NADPH [endoplasmic reticulum]
   Genes: SDR42E2

398. (reversible) (No18)
   1.1067e-06 prot_Q8WUS8 [extracellular] + pmet_HMR_1813_REV [endoplasmic reticulum] -> 3alpha,7alpha,12alpha,25-tetrahydroxy-5beta-cholestane-24-one [endoplasmic reticulum] + H+ [endoplasmic reticulum] + NADPH [endoplasmic reticulum]
   Genes: SDR42E1

399. (reversible) (No19)
   1.1067e-06 prot_Q9NZC7 [extracellular] + pmet_HMR_1813_REV [endoplasmic reticulum] -> 3alpha,7alpha,12alpha,25-tetrahydroxy-5beta-cholestane-24-one [endoplasmic reticulum] + H+ [endoplasmic reticulum] + NADPH [endoplasmic reticulum]
   Genes: WWOX

400. (reversible) (No20)
   0.00018275 prot_Q04828 [extracellular] + pmet_HMR_1813_REV [endoplasmic reticulum] -> 3alpha,7alpha,12alpha,25-tetrahydroxy-5beta-cholestane-24-one [endoplasmic reticulum] + H+ [endoplasmic reticulum] + NADPH [endoplasmic reticulum]
   Genes: AKR1C1

401. (reversible) (No21)
   9.812e-07 prot_P11766 [extracellular] + pmet_HMR_1813_REV [endoplasmic reticulum] -> 3alpha,7alpha,12alpha,25-tetrahydroxy-5beta-cholestane-24-one [endoplasmic reticulum] + H+ [endoplasmic reticulum] + NADPH [endoplasmic reticulum]
   Genes: ADH5

402. (reversible) (No22)
   1.1067e-06 prot_O60218 [extracellular] + pmet_HMR_1813_REV [endoplasmic reticulum] -> 3alpha,7alpha,12alpha,25-tetrahydroxy-5beta-cholestane-24-one [endoplasmic reticulum] + H+ [endoplasmic reticulum] + NADPH [endoplasmic reticulum]
   Genes: AKR1B10

403. (reversible) (No23)
   4.7893e-05 prot_Q8NBQ5 [extracellular] + pmet_HMR_1813_REV [endoplasmic reticulum] -> 3alpha,7alpha,12alpha,25-tetrahydroxy-5beta-cholestane-24-one [endoplasmic reticulum] + H+ [endoplasmic reticulum] + NADPH [endoplasmic reticulum]
   Genes: HSD17B11

404. (reversible) (No24)
   1.1067e-06 prot_P17516 [extracellular] + pmet_HMR_1813_REV [endoplasmic reticulum] -> 3alpha,7alpha,12alpha,25-tetrahydroxy-5beta-cholestane-24-one [endoplasmic reticulum] + H+ [endoplasmic reticulum] + NADPH [endoplasmic reticulum]
   Genes: AKR1C4

405. (reversible) (No25)
   4.7893e-05 prot_C9JRZ8 [extracellular] + pmet_HMR_1813_REV [endoplasmic reticulum] -> 3alpha,7alpha,12alpha,25-tetrahydroxy-5beta-cholestane-24-one [endoplasmic reticulum] + H+ [endoplasmic reticulum] + NADPH [endoplasmic reticulum]
   Genes: HSD17B8

406. (reversible) (No26)
   1.1067e-06 prot_Q9HBH5 [extracellular] + pmet_HMR_1813_REV [endoplasmic reticulum] -> 3alpha,7alpha,12alpha,25-tetrahydroxy-5beta-cholestane-24-one [endoplasmic reticulum] + H+ [endoplasmic reticulum] + NADPH [endoplasmic reticulum]
   Genes: ENSG00000225312

407. (No1)
   5beta-cholestane-3alpha,7alpha,12alpha,25-tetrol [endoplasmic reticulum] + H+ [endoplasmic reticulum] + NADPH [endoplasmic reticulum] + O2 [endoplasmic reticulum] + 2.1786e-05 prot_P08684 [extracellular] -> 5beta-cholestane-3alpha,7alpha,12alpha,23,25-pentol [endoplasmic reticulum] + H2O [endoplasmic reticulum] + NADP+ [endoplasmic reticulum]
   Genes: CYP3A4

408. (No1)
   5beta-cholestane-3alpha,7alpha,12alpha,25-tetrol [endoplasmic reticulum] + H+ [endoplasmic reticulum] + NADPH [endoplasmic reticulum] + O2 [endoplasmic reticulum] + 2.1786e-05 prot_P08684 [extracellular] -> 5beta-cholestane-3alpha,7alpha,12alpha,24r,25-pentol [endoplasmic reticulum] + H2O [endoplasmic reticulum] + NADP+ [endoplasmic reticulum]
   Genes: CYP3A4

409. (No1)
   5beta-cholestane-3alpha,7alpha,12alpha,25-tetrol [endoplasmic reticulum] + H+ [endoplasmic reticulum] + NADPH [endoplasmic reticulum] + O2 [endoplasmic reticulum] + 2.1786e-05 prot_P08684 [extracellular] -> 5beta-cholestane-3alpha,7alpha,12alpha,25,27-pentol [endoplasmic reticulum] + H2O [endoplasmic reticulum] + NADP+ [endoplasmic reticulum]
   Genes: CYP3A4

410. (No1)
   cholate [endoplasmic reticulum] + H2O [endoplasmic reticulum] + NADP+ [endoplasmic reticulum] + 0.0023148 prot_P22680 [extracellular] -> 3alpha,12alpha-dihydroxy-5beta-cholanate [endoplasmic reticulum] + H+ [endoplasmic reticulum] + NADPH [endoplasmic reticulum] + O2 [endoplasmic reticulum]
   Genes: CYP7A1

411. (arm)
   3alpha,12alpha-dihydroxy-5beta-cholanate + ATP + CoA -> pmet_HMR_1833  (endoplasmic reticulum)
   Genes: SLC27A5 or SLC27A2

412. (No1)
   0.00017815 prot_Q9Y2P5 [extracellular] + pmet_HMR_1833 [endoplasmic reticulum] -> AMP [endoplasmic reticulum] + deoxycholoyl-CoA [endoplasmic reticulum] + PPi [endoplasmic reticulum]
   Genes: SLC27A5

413. (reversible) (arm)
   AMP + deoxycholoyl-CoA + PPi -> pmet_HMR_1833_REV  (endoplasmic reticulum)
   Genes: SLC27A5 or SLC27A2

414. (reversible) (No1)
   0.00017815 prot_Q9Y2P5 [extracellular] + pmet_HMR_1833_REV [endoplasmic reticulum] -> 3alpha,12alpha-dihydroxy-5beta-cholanate [endoplasmic reticulum] + ATP [endoplasmic reticulum] + CoA [endoplasmic reticulum]
   Genes: SLC27A5

415. UDP-Glucuronosyltransferase (UGT) ER (deoxycholic acid) (arm)
   3alpha,12alpha-dihydroxy-5beta-cholanate + UDP-glucuronate -> pmet_DCA24GSr  (endoplasmic reticulum)
   Genes: UGT2B7 or UGT2A1

416. UDP-Glucuronosyltransferase (UGT) ER (deoxycholic acid) (No1)
   1.9399e-07 prot_P16662 [extracellular] + pmet_DCA24GSr [endoplasmic reticulum] -> UDP [endoplasmic reticulum] + Deoxycholic acid-24glucuronide, CDA-24G [endoplasmic reticulum]
   Genes: UGT2B7

417. UDP-Glucuronosyltransferase (UGT) ER (deoxycholic acid) (No2)
   1.9399e-07 prot_Q9Y4X1 [extracellular] + pmet_DCA24GSr [endoplasmic reticulum] -> UDP [endoplasmic reticulum] + Deoxycholic acid-24glucuronide, CDA-24G [endoplasmic reticulum]
   Genes: UGT2A1

418. UDP-Glucuronosyltransferase (UGT) ER (deoxycholic acid) (arm)
   3alpha,12alpha-dihydroxy-5beta-cholanate + UDP-glucuronate -> pmet_DCA3GSr  (endoplasmic reticulum)
   Genes: UGT2B7 or UGT2A1

419. UDP-Glucuronosyltransferase (UGT) ER (deoxycholic acid) (No1)
   1.9399e-07 prot_P16662 [extracellular] + pmet_DCA3GSr [endoplasmic reticulum] -> UDP [endoplasmic reticulum] + Deoxycholic acid-3glucuronide, CDA-3G [endoplasmic reticulum]
   Genes: UGT2B7

420. UDP-Glucuronosyltransferase (UGT) ER (deoxycholic acid) (No2)
   1.9399e-07 prot_Q9Y4X1 [extracellular] + pmet_DCA3GSr [endoplasmic reticulum] -> UDP [endoplasmic reticulum] + Deoxycholic acid-3glucuronide, CDA-3G [endoplasmic reticulum]
   Genes: UGT2A1

Subsystem: Bile acid biosynthesis